One subsystem of Lactobacillus iners LEAF 2052A-d (Tjmoutinho/Lactobacillus), a genome-scale metabolic model of Lactobacillus iners: 5 reactions and 5 genes.
The model file names no subsystems; reactions are grouped by the subsystem or pathway that their identifiers have in BiGG, VMH, KEGG or MetaCyc, so a group may be only a fragment of its pathway.

reaction | equation | compartment | EC | gene rule | PMID
Methylthioadenosine methylthioribohydrolase | H2O + 5-Methylthioadenosine <-> Adenine + 5-Methylthio-D-ribose | cytosol | 3.2.2.16, 3.2.2.9 | 879302_._3_._peg_._1194 and 879302_._3_._peg_._1194 | -
S-Adenosyl-L-homocysteine homocysteinylribohydrolase | H2O + S-Adenosyl-homocysteine <-> Adenine + S-Ribosylhomocysteine | cytosol | 3.2.2.9 | 879302_._3_._peg_._1194 and 879302_._3_._peg_._1194 | -
ATP:L-methionine S-adenosyltransferase | H2O + ATP + L-Methionine -> Phosphate + PPi + S-Adenosyl-L-methionine + H+ | cytosol | 2.5.1.6 | 879302_._3_._peg_._459 | -
3-Mercaptolactate:NAD+ oxidoreductase | NAD + 3-Mercaptolactate <-> NADH + H+ + Mercaptopyruvate | cytosol | 1.1.1.27 | 879302_._3_._peg_._1082 or 879302_._3_._peg_._232 | -
S-Adenosyl-L-homocysteine hydrolase | H2O + S-Adenosyl-homocysteine <-> Homocysteine + Adenosine | cytosol | 3.3.1.1 | 879302_._3_._peg_._351 | -

Subsystem: Cysteine and methionine metabolism